Lysine degradation - Escherichia coli O157:H7 EDL933 (EHEC)
KEGG pathway ece00310
Organism: Escherichia coli O157:H7 EDL933 (EHEC) (Prokaryotes > Bacteria > Enterobacteria > Escherichia)
Projected from a reference pathway through KEGG orthologs, so not all of it need apply to this organism.
Class: Metabolism > Amino acid metabolism

## Lysine degradation, bacteria, L-lysine => succinate (module M00956, complete in this genome)
1. L-Lysine => Cadaverine. L-Lysine <=> Cadaverine + CO2 (R00462, EC 4.1.1.18). Catalysed by lysine decarboxylase: ldcC (Z0198), cadA (Z5734).
2. Cadaverine => 5-Aminopentanal. Cadaverine + 2-Oxoglutarate <=> 5-Aminopentanal + L-Glutamate (R12214, EC 2.6.1.82). Catalysed by putrescine aminotransferase: ygjG (Z4426).
3. 5-Aminopentanal => 5-Aminopentanoate. 5-Aminopentanal + NAD+ + H2O <=> 5-Aminopentanoate + NADH + H+ (R12215, EC 1.2.1.19). Catalysed by aminobutyraldehyde dehydrogenase: Z2275.
4. 5-Aminopentanoate <=> 5-Oxopentanoate. 5-Aminopentanoate + 2-Oxoglutarate <=> 5-Oxopentanoate + L-Glutamate (R02274, EC 2.6.1.48). Catalysed by 4-aminobutyrate aminotransferase / (S)-3-amino-2-methylpropionate transaminase / 5-aminovalerate transaminase: gabT (Z3960).
5. 5-Oxopentanoate <=> Glutarate. 5-Oxopentanoate + NAD+ + H2O <=> Glutarate + NADH + H+ (R02401, EC 1.2.1.20). Catalysed by succinate-semialdehyde dehydrogenase / glutarate-semialdehyde dehydrogenase: gabD (Z3959).
6. Glutarate + 2-Oxoglutarate => (S)-2-Hydroxyglutarate + Succinate. Glutarate + 2-Oxoglutarate + Oxygen <=> (S)-2-Hydroxyglutarate + Succinate + CO2 (R12216, EC 1.14.11.64). Catalysed by glutarate dioxygenase: Z3956.
7. (S)-2-Hydroxyglutarate => 2-Oxoglutarate. (S)-2-Hydroxyglutarate + Quinone <=> 2-Oxoglutarate + Hydroquinone (R12217, EC 1.1.5.13). Catalysed by (S)-2-hydroxyglutarate dehydrogenase: ygaF (Z3958).

## Lysine degradation, bacteria, L-lysine => glutarate => succinate/acetyl-CoA (module M00957, partly present)
1. L-Lysine => 5-Aminopentanamide. Reaction R00449. No gene is listed for this step.
2. 5-Aminopentanamide => 5-Aminopentanoate. Reaction R02273. No gene is listed for this step.
3. 5-Aminopentanoate <=> 5-Oxopentanoate. Reaction R02274 (gabT), as in step 4 of module M00956.
4. 5-Oxopentanoate <=> Glutarate. Reaction R02401 (gabD), as in step 5 of module M00956.
5. Glutarate + 2-Oxoglutarate => (S)-2-Hydroxyglutarate + Succinate. Reaction R12216 (Z3956), as in step 6 of module M00956.
6. (S)-2-Hydroxyglutarate => 2-Oxoglutarate. Reaction R12217 (ygaF), as in step 7 of module M00956.
7. From the product of step 4: Glutarate => Glutaryl-CoA. Reaction R13035. No gene is listed for this step.
8. Glutaryl-CoA => Crotonoyl-CoA. Reaction R02488. No gene is listed for this step.
9. Crotonoyl-CoA => (S)-3-Hydroxybutanoyl-CoA. (S)-3-Hydroxybutanoyl-CoA <=> Crotonoyl-CoA + H2O (R03026, EC 4.2.1.17). Catalysed by 3-hydroxyacyl-CoA dehydrogenase / enoyl-CoA hydratase / 3-hydroxybutyryl-CoA epimerase: Z3604; 3-hydroxyacyl-CoA dehydrogenase / enoyl-CoA hydratase / 3-hydroxybutyryl-CoA epimerase / enoyl-CoA isomerase: fadB (Z5367).
10. (S)-3-Hydroxybutanoyl-CoA <=> Acetoacetyl-CoA. (S)-3-Hydroxybutanoyl-CoA + NAD+ <=> Acetoacetyl-CoA + NADH + H+ (R01975, EC 1.1.1.35). Catalysed by 3-hydroxyacyl-CoA dehydrogenase / enoyl-CoA hydratase / 3-hydroxybutyryl-CoA epimerase: Z3604; 3-hydroxyacyl-CoA dehydrogenase / enoyl-CoA hydratase / 3-hydroxybutyryl-CoA epimerase / enoyl-CoA isomerase: fadB.
11. Acetoacetyl-CoA => Acetyl-CoA. 2 Acetyl-CoA <=> CoA + Acetoacetyl-CoA (R00238, EC 2.3.1.9). Catalysed by acetyl-CoA C-acetyltransferase: yqeF (Z4164).

## Further reactions
L-Lysine <=> D-Lysine (R00460, EC 5.1.1.10). Catalysed by amino-acid racemase: ygeA (Z4160).
(R)-2-Hydroxyglutarate <=> 2-Oxoglutarate (R13036, EC 1.1.-.-). Catalysed by (R)-2-hydroxyglutarate dehydrogenase: ydiJ (Z2715).
[Dihydrolipoyllysine-residue succinyltransferase] S-glutaryldihydrolipoyllysine => Glutaryl-CoA. Glutaryl-CoA + Enzyme N6-(dihydrolipoyl)lysine <=> CoA + [Dihydrolipoyllysine-residue succinyltransferase] S-glutaryldihydrolipoyllysine (R02571, EC 2.3.1.61). Catalysed by 2-oxoglutarate dehydrogenase E2 component (dihydrolipoamide succinyltransferase): sucB (Z0881).
Enzyme N6-(dihydrolipoyl)lysine => Enzyme N6-(lipoyl)lysine. Enzyme N6-(dihydrolipoyl)lysine + NAD+ <=> Enzyme N6-(lipoyl)lysine + NADH + H+ (R07618, EC 1.8.1.4). Catalysed by dihydrolipoyl dehydrogenase: lpdA (Z0126).

## Modules complete in this genome
Lysine degradation, bacteria, L-lysine => succinate (M00956)
